# Riboflavin metabolism - Chlamydia trachomatis Sweden2
KEGG pathway csw00740
Organism: Chlamydia trachomatis Sweden2 (Prokaryotes > Bacteria > Chlamydiota > Chlamydia)
Projected from a reference pathway through KEGG orthologs, so not all of it need apply to this organism.
Class: Metabolism > Metabolism of cofactors and vitamins

Riboflavin biosynthesis, plants and bacteria, GTP => riboflavin/FMN/FAD (module M00125, partly present)
(1) GTP => 2,5-Diamino-6-(5-phospho-D-ribosylamino)pyrimidin-4(3H)-one. GTP + 4 H2O <=> Formate + 2,5-Diamino-6-(5-phospho-D-ribosylamino)pyrimidin-4(3H)-one + 2 Orthophosphate (R00425, EC 3.5.4.25). Catalysed by 3,4-dihydroxy 2-butanone 4-phosphate synthase / GTP cyclohydrolase II: ribA (SW2_7431).
(2) 2,5-Diamino-6-(5-phospho-D-ribosylamino)pyrimidin-4(3H)-one => 5-Amino-6-(5'-phosphoribosylamino)uracil. 2,5-Diamino-6-(5-phospho-D-ribosylamino)pyrimidin-4(3H)-one + H2O <=> 5-Amino-6-(5'-phosphoribosylamino)uracil + Ammonia (R03459, EC 3.5.4.26). Catalysed by diaminohydroxyphosphoribosylaminopyrimidine deaminase / 5-amino-6-(5-phosphoribosylamino)uracil reductase: ribD (SW2_7421).
(3) 5-Amino-6-(5'-phosphoribosylamino)uracil => 5-Amino-6-(5'-phospho-D-ribitylamino)uracil. 5-Amino-6-(5'-phospho-D-ribitylamino)uracil + NADP+ <=> 5-Amino-6-(5'-phosphoribosylamino)uracil + NADPH + H+ (R03458, EC 1.1.1.193). Catalysed by diaminohydroxyphosphoribosylaminopyrimidine deaminase / 5-amino-6-(5-phosphoribosylamino)uracil reductase: ribD.
(4) 5-Amino-6-(5'-phospho-D-ribitylamino)uracil => 5-Amino-6-(1-D-ribitylamino)uracil. Reaction R07280. No gene is listed for this step.
(5) New starting compound: D-Ribulose 5-phosphate => L-3,4-Dihydroxybutan-2-one 4-phosphate. D-Ribulose 5-phosphate <=> L-3,4-Dihydroxybutan-2-one 4-phosphate + Formate (R07281, EC 4.1.99.12). Catalysed by 3,4-dihydroxy 2-butanone 4-phosphate synthase / GTP cyclohydrolase II: ribA.
(6) 5-Amino-6-(1-D-ribitylamino)uracil + L-3,4-Dihydroxybutan-2-one 4-phosphate => 6,7-Dimethyl-8-(D-ribityl)lumazine. 5-Amino-6-(1-D-ribitylamino)uracil + L-3,4-Dihydroxybutan-2-one 4-phosphate <=> 6,7-Dimethyl-8-(D-ribityl)lumazine + 2 H2O + Orthophosphate (R04457, EC 2.5.1.78). Catalysed by 6,7-dimethyl-8-ribityllumazine synthase: ribH (SW2_7441).
(7) 6,7-Dimethyl-8-(D-ribityl)lumazine => Riboflavin. 2 6,7-Dimethyl-8-(D-ribityl)lumazine <=> Riboflavin + 5-Amino-6-(1-D-ribitylamino)uracil (R00066, EC 2.5.1.9). Catalysed by riboflavin synthase: ribC (SW2_4111).
(8) Riboflavin => FMN. ATP + Riboflavin <=> ADP + FMN (R00549, EC 2.7.1.26). Catalysed by riboflavin kinase / FMN adenylyltransferase: ribF (SW2_0941).
(9) FMN => FAD. ATP + FMN <=> Diphosphate + FAD (R00161, EC 2.7.7.2). Catalysed by riboflavin kinase / FMN adenylyltransferase: ribF.

Further reactions
  Dimethylallyl phosphate + Reduced FMN => Prenylated FMNH2. Dimethylallyl phosphate + Reduced FMN <=> Prenylated FMNH2 + Orthophosphate (R11225, EC 2.5.1.129). Catalysed by flavin prenyltransferase: SW2_2211.
